citrate lyase activation in Enterobacter hormaechei
Subsystem of Enterobacter-Hormaechei (paromita98/RECONSTRUCTION-OF-GENOME-SCALE-METABOLIC-MODEL), a genome-scale metabolic model of Enterobacter hormaechei. It holds 3 reactions and 4 genes.

1. Acetate:citrate-(pro-3S)-lyase(thiol-form) ligase (AMP-forming) (rxn06694_c0), EC 6.2.1.22
   ATP + Acetate + Citrate (pro-3S)-lyase (thiol form) -> PPi + H+ + AMP + Citrate (pro-3S)-lyase (acetyl form)  (cytosol)
   Genes: NZ_CP035385_1_3907577_3906639

2. ATP:3'-dephospho-CoA 5-triphosphoribosyltransferase (rxn09320_c0), EC 2.4.2.52, 2.7.8.25
   ATP + Dephospho-CoA <-> Adenine + 2'-(5''-triphosphoribosyl)-3'-dephospho-CoA  (cytosol)
   Genes: NZ_CP035385_1_3903337_3902585

3. 1-hydroxyphenazine synthase (rxn13787_c0), EC 2.8.3.10
   H+ + O2 + NADH + phenazine-1-carboxylic acid <-> H2O + CO2 + NAD + 1-hydroxyphenazine  (cytosol)
   Genes: NZ_CP035385_1_3905398_3903902 and NZ_CP035385_1_3906296_3905430